Pathway: Metabolic pathways - Podospora pseudocomata (part 5 of 10)
KEGG pathway ppsd01100
Organism: Podospora pseudocomata (Eukaryotes > Fungi > Ascomycetes > Sordariomycetes)
Projected from a reference pathway through KEGG orthologs, so not all of it need apply to this organism.

## Siroheme biosynthesis, glutamyl-tRNA => siroheme (module M00846, partly present)
7. Precorrin 2 <=> Sirohydrochlorin. Precorrin 2 + NAD+ <=> Sirohydrochlorin + NADH + H+ (R03947, EC 1.3.1.76). Catalysed by precorrin-2 dehydrogenase / sirohydrochlorin ferrochelatase: MET8 (87908253).
8. Sirohydrochlorin <=> Siroheme. Siroheme + 2 H+ <=> Fe2+ + Sirohydrochlorin (R02864, EC 4.99.1.4). Catalysed by precorrin-2 dehydrogenase / sirohydrochlorin ferrochelatase: MET8.

## Heme biosynthesis, bacteria, glutamyl-tRNA => coproporphyrin III => heme (module M00926, partly present)
1. L-Glutamyl-tRNA(Glu) <=> (S)-4-Amino-5-oxopentanoate. Reaction R04109. No gene is listed for this step.
2. (S)-4-Amino-5-oxopentanoate <=> 5-Aminolevulinate. Reaction R02272 (QC762_506860), as in step 3 of module M00121.
3. 5-Aminolevulinate <=> Porphobilinogen. Reaction R00036 (HEM2), as in step 2 of module M00868.
4. Porphobilinogen <=> Hydroxymethylbilane. Reaction R00084 (HEM3_1), as in step 3 of module M00868.
5. Hydroxymethylbilane <=> Uroporphyrinogen III. Reaction R03165 (HEM4), as in step 4 of module M00868.
6. Uroporphyrinogen III <=> Coproporphyrinogen III. Reaction R03197 (HEM12), as in step 5 of module M00868.
7. Coproporphyrinogen III <=> Coproporphyrin III. Coproporphyrinogen III + 3 Oxygen <=> Coproporphyrin III + 3 Hydrogen peroxide (R04178, EC 1.3.3.15). Catalysed by protoporphyrinogen/coproporphyrinogen III oxidase: HEM14.
8. Coproporphyrin III <=> Fe-coproporphyrin III. Fe-coproporphyrin III + 2 H+ <=> Coproporphyrin III + Fe2+ (R11329, EC 4.99.1.9). Catalysed by protoporphyrin/coproporphyrin ferrochelatase: HEM15.
9. Fe-coproporphyrin III <=> Heme. Reaction R11522. No gene is listed for this step.

## Riboflavin biosynthesis, fungi, GTP => riboflavin/FMN/FAD (module M00911, partly present)
1. GTP <=> 2,5-Diamino-6-(5-phospho-D-ribosylamino)pyrimidin-4(3H)-one. GTP + 4 H2O <=> Formate + 2,5-Diamino-6-(5-phospho-D-ribosylamino)pyrimidin-4(3H)-one + 2 Orthophosphate (R00425, EC 3.5.4.25). Catalysed by GTP cyclohydrolase II: RIB1 (87908174).
2. 2,5-Diamino-6-(5-phospho-D-ribosylamino)pyrimidin-4(3H)-one => 2,5-Diamino-6-(5-phospho-D-ribitylamino)pyrimidin-4(3H)-one. 2,5-Diamino-6-(5-phospho-D-ribosylamino)pyrimidin-4(3H)-one + NADH + H+ <=> 2,5-Diamino-6-(5-phospho-D-ribitylamino)pyrimidin-4(3H)-one + NAD+ (R09375, EC 1.1.1.302). Catalysed by 2,5-diamino-6-(ribosylamino)-4(3H)-pyrimidinone 5'-phosphate reductase: RIB7 (87911907). Alternatively: 2,5-Diamino-6-(5-phospho-D-ribosylamino)pyrimidin-4(3H)-one + NADPH + H+ <=> 2,5-Diamino-6-(5-phospho-D-ribitylamino)pyrimidin-4(3H)-one + NADP+ (R09376, EC 1.1.1.302). Catalysed by 2,5-diamino-6-(ribosylamino)-4(3H)-pyrimidinone 5'-phosphate reductase: RIB7.
3. 2,5-Diamino-6-(5-phospho-D-ribitylamino)pyrimidin-4(3H)-one <=> 5-Amino-6-(5'-phospho-D-ribitylamino)uracil. Reaction R09377. No gene is listed for this step.
4. 5-Amino-6-(5'-phospho-D-ribitylamino)uracil <=> 5-Amino-6-(1-D-ribitylamino)uracil. Reaction R07280. No gene is listed for this step.
5. New starting compound: D-Ribulose 5-phosphate <=> L-3,4-Dihydroxybutan-2-one 4-phosphate. D-Ribulose 5-phosphate <=> L-3,4-Dihydroxybutan-2-one 4-phosphate + Formate (R07281, EC 4.1.99.12). Catalysed by 3,4-dihydroxy 2-butanone 4-phosphate synthase: RIB3 (87910051).
6. 5-Amino-6-(1-D-ribitylamino)uracil + L-3,4-Dihydroxybutan-2-one 4-phosphate <=> 6,7-Dimethyl-8-(D-ribityl)lumazine. 5-Amino-6-(1-D-ribitylamino)uracil + L-3,4-Dihydroxybutan-2-one 4-phosphate <=> 6,7-Dimethyl-8-(D-ribityl)lumazine + 2 H2O + Orthophosphate (R04457, EC 2.5.1.78). Catalysed by 6,7-dimethyl-8-ribityllumazine synthase: RIB4 (87905738).
7. 6,7-Dimethyl-8-(D-ribityl)lumazine <=> Riboflavin. 2 6,7-Dimethyl-8-(D-ribityl)lumazine <=> Riboflavin + 5-Amino-6-(1-D-ribitylamino)uracil (R00066, EC 2.5.1.9). Catalysed by riboflavin synthase: RIB5 (87905313).
8. Riboflavin <=> FMN. ATP + Riboflavin <=> ADP + FMN (R00549, EC 2.7.1.26). Catalysed by riboflavin kinase: FMN1 (87910238).
9. FMN <=> FAD. ATP + FMN <=> Diphosphate + FAD (R00161, EC 2.7.7.2). Catalysed by FAD synthetase: FAD1 (87913922).

## NAD biosynthesis, tryptophan => quinolinate => NAD (module M00912, partly present)
1. L-Tryptophan <=> L-Formylkynurenine. L-Tryptophan + Oxygen <=> L-Formylkynurenine (R00678, EC 1.13.11.52). Catalysed by indoleamine 2,3-dioxygenase: QC762_201070 (87906906), BNA2 (87909499), QC762_700760 (87912846).
2. L-Formylkynurenine <=> L-Kynurenine. Reaction R01959. No gene is listed for this step.
3. L-Kynurenine <=> 3-Hydroxy-L-kynurenine. L-Kynurenine + Oxygen + NADPH + H+ <=> 3-Hydroxy-L-kynurenine + NADP+ + H2O (R01960, EC 1.14.13.9). Catalysed by kynurenine 3-monooxygenase: BNA4 (87911534).
4. 3-Hydroxy-L-kynurenine <=> 3-Hydroxyanthranilate. 3-Hydroxy-L-kynurenine + H2O <=> 3-Hydroxyanthranilate + L-Alanine (R02668, EC 3.7.1.3). Catalysed by kynureninase: BNA5_1 (87912847), BNA5_2 (87913380).
5. 3-Hydroxyanthranilate <=> 2-Amino-3-carboxymuconate semialdehyde. 3-Hydroxyanthranilate + Oxygen <=> 2-Amino-3-carboxymuconate semialdehyde (R02665, EC 1.13.11.6). Catalysed by 3-hydroxyanthranilate 3,4-dioxygenase: BNA1 (87904722).
6. 2-Amino-3-carboxymuconate semialdehyde <=> Quinolinate. Quinolinate + H2O <=> 2-Amino-3-carboxymuconate semialdehyde (R04293). Non-enzymatic.
7. Quinolinate <=> Nicotinate D-ribonucleotide. Nicotinate D-ribonucleotide + Diphosphate + CO2 <=> Quinolinate + 5-Phospho-alpha-D-ribose 1-diphosphate (R03348, EC 2.4.2.19). Catalysed by nicotinate-nucleotide pyrophosphorylase (carboxylating): BNA6 (87905789).
8. Nicotinate D-ribonucleotide <=> Deamino-NAD+. ATP + Nicotinate D-ribonucleotide <=> Diphosphate + Deamino-NAD+ (R03005, EC 2.7.7.1, 2.7.7.18). Catalysed by nicotinamide mononucleotide adenylyltransferase: NMA1 (87910022); nicotinamide-nucleotide adenylyltransferase: QC762_611810 (87912761).
9. Deamino-NAD+ <=> NAD+. ATP + Deamino-NAD+ + L-Glutamine + H2O <=> AMP + Diphosphate + NAD+ + L-Glutamate (R00257, EC 6.3.5.1). Catalysed by NAD+ synthase (glutamine-hydrolysing): QC762_203150 (87907110).

## Tryptophan metabolism, tryptophan => kynurenine => 2-aminomuconate (module M00038, partly present)
1. L-Tryptophan <=> L-Formylkynurenine. Reaction R00678 (QC762_201070, BNA2, QC762_700760), as in step 1 of module M00912.
2. L-Formylkynurenine <=> L-Kynurenine. Reaction R01959. No gene is listed for this step.
3. L-Kynurenine <=> 3-Hydroxy-L-kynurenine. Reaction R01960 (BNA4), as in step 3 of module M00912.
4. 3-Hydroxy-L-kynurenine <=> 3-Hydroxyanthranilate. Reaction R02668 (BNA5_1, BNA5_2), as in step 4 of module M00912.
5. 3-Hydroxyanthranilate <=> 2-Amino-3-carboxymuconate semialdehyde. Reaction R02665 (BNA1), as in step 5 of module M00912.
6. 2-Amino-3-carboxymuconate semialdehyde <=> 2-Aminomuconate semialdehyde. 2-Amino-3-carboxymuconate semialdehyde <=> 2-Aminomuconate semialdehyde + CO2 (R04323, EC 4.1.1.45). Catalysed by aminocarboxymuconate-semialdehyde decarboxylase: QC762_105430 (87904841).
7. 2-Aminomuconate semialdehyde <=> 2-Aminomuconate. 2-Aminomuconate semialdehyde + NAD+ + H2O <=> 2-Aminomuconate + H+ + NADH (R03889, EC 1.2.1.32). Catalysed by aminomuconate-semialdehyde dehydrogenase: QC762_105420 (87904840).

## Purine degradation, xanthine => urea (module M00546, partly present)
1. Xanthine <=> Urate. Reaction R02103 (QC762_306240), as in step 7 of module M00958. Alternatively: Reaction R02107 (QC762_306240), as in step 7 of module M00958.
2. Urate <=> 5-Hydroxyisourate. Urate + Oxygen + H2O <=> 5-Hydroxyisourate + Hydrogen peroxide (R02106, EC 1.7.3.3). Catalysed by urate oxidase: QC762_711330 (87913891).
3. 5-Hydroxyisourate <=> 5-Hydroxy-2-oxo-4-ureido-2,5-dihydro-1H-imidazole-5-carboxylate. 5-Hydroxyisourate + H2O <=> 5-Hydroxy-2-oxo-4-ureido-2,5-dihydro-1H-imidazole-5-carboxylate (R06601, EC 3.5.2.17). Catalysed by 5-hydroxyisourate hydrolase: QC762_210790 (87907884).
4. 5-Hydroxy-2-oxo-4-ureido-2,5-dihydro-1H-imidazole-5-carboxylate <=> (S)-Allantoin. Reaction R06604. No gene is listed for this step.
5. (S)-Allantoin <=> Allantoate. (S)-Allantoin + H2O <=> Allantoate (R02425, EC 3.5.2.5). Catalysed by allantoinase: DAL1 (87911277).
6. Allantoate <=> Urea. Allantoate + H2O <=> (S)-Ureidoglycolate + Urea (R02422, EC 3.5.3.4). Catalysed by allantoicase: DAL2 (87909085).

## Pantothenate biosynthesis, valine/L-aspartate => pantothenate (module M00119, partly present)
1. L-Valine <=> 3-Methyl-2-oxobutanoic acid. Reaction R01214 (QC762_105690, QC762_209970, BAT2), as in step 5 of module M00019.
2. 3-Methyl-2-oxobutanoic acid <=> 2-Dehydropantoate. 5,10-Methylenetetrahydrofolate + 3-Methyl-2-oxobutanoic acid + H2O <=> Tetrahydrofolate + 2-Dehydropantoate (R01226, EC 2.1.2.11). Catalysed by 3-methyl-2-oxobutanoate hydroxymethyltransferase: ECM31 (87910114).
3. 2-Dehydropantoate <=> (R)-Pantoate. (R)-Pantoate + NADP+ <=> 2-Dehydropantoate + NADPH + H+ (R02472, EC 1.1.1.169). Catalysed by 2-dehydropantoate 2-reductase: PAN5_1 (87902259).
4. New starting compound: L-Aspartate <=> beta-Alanine. L-Aspartate <=> beta-Alanine + CO2 (R00489, EC 4.1.1.15). Catalysed by glutamate decarboxylase: QC762_309440, GAD2.
5. (R)-Pantoate + beta-Alanine <=> Pantothenate. ATP + (R)-Pantoate + beta-Alanine <=> AMP + Diphosphate + Pantothenate (R02473, EC 6.3.2.1). Catalysed by pantoate--beta-alanine ligase: pan6 (87908503).

## Malonate semialdehyde pathway, propanoyl-CoA => acetyl-CoA (module M00013, partly present)
1. Propanoyl-CoA <=> Propenoyl-CoA. Reaction R04432 or R12356. No gene is listed for this step.
2. Propenoyl-CoA <=> 3-Hydroxypropionyl-CoA. 3-Hydroxypropionyl-CoA <=> Propenoyl-CoA + H2O (R03045, EC 4.2.1.17, 4.2.1.-). Catalysed by enoyl-CoA hydratase: QC762_600075, QC762_710210; multifunctional beta-oxidation protein: FOX2 (87906707).
3. 3-Hydroxypropionyl-CoA <=> 3-Hydroxypropanoate. 3-Hydroxypropanoate + CoA <=> 3-Hydroxypropionyl-CoA + H2O (R03158, EC 3.1.2.4). Catalysed by 3-hydroxyisobutyryl-CoA hydrolase: EHD3 (87907960).
4. 3-Hydroxypropanoate <=> 3-Oxopropanoate. 3-Hydroxypropanoate + NAD+ <=> 3-Oxopropanoate + NADH + H+ (R01608, EC 1.1.1.59). Catalysed by 3-hydroxyisobutyrate/3-hydroxypropionate dehydrogenase: QC762_001090 (87902414), QC762_001140 (87902421), QC762_608640 (87912447).
5. 3-Oxopropanoate <=> Acetyl-CoA. 3-Oxopropanoate + CoA + NAD+ <=> Acetyl-CoA + CO2 + NADH + H+ (R00705, EC 1.2.1.18, 1.2.1.27). Catalysed by malonate-semialdehyde dehydrogenase (acetylating) / methylmalonate-semialdehyde dehydrogenase: ALD6 (87905080). Alternatively: 3-Oxopropanoate + CoA + NADP+ <=> Acetyl-CoA + CO2 + NADPH + H+ (R00706, EC 1.2.1.18). Catalysed by malonate-semialdehyde dehydrogenase (acetylating) / methylmalonate-semialdehyde dehydrogenase: ALD6.

## Thiamine biosynthesis, pyridoxal-5P => TMP/thiamine/TPP (module M00898, partly present)
1. Glycine + NAD+ <=> ADP-5-ethyl-4-methylthiazole-2-carboxylate. NAD+ + Glycine + [Protein]-L-cysteine <=> ADP-5-ethyl-4-methylthiazole-2-carboxylate + Nicotinamide + [Protein]-dehydroalanine + 3 H2O (R10685, EC 2.4.2.60). Catalysed by cysteine-dependent adenosine diphosphate thiazole synthase: THI4 (87911165).
2. ADP-5-ethyl-4-methylthiazole-2-carboxylate <=> 2-(2-Carboxy-4-methylthiazol-5-yl)ethyl phosphate. Reaction R10711. No gene is listed for this step.
3. New starting compound: Pyridoxal phosphate <=> 4-Amino-2-methyl-5-(phosphooxymethyl)pyrimidine. Reaction R10686. No gene is listed for this step.
4. 4-Amino-2-methyl-5-(phosphooxymethyl)pyrimidine <=> 4-Amino-5-hydroxymethyl-2-methylpyrimidine diphosphate. ATP + 4-Amino-2-methyl-5-(phosphooxymethyl)pyrimidine <=> ADP + 4-Amino-5-hydroxymethyl-2-methylpyrimidine diphosphate (R04509, EC 2.7.4.7). Catalysed by hydroxymethylpyrimidine/phosphomethylpyrimidine kinase / thiaminase: THI20 (87913893).
5. 4-Amino-5-hydroxymethyl-2-methylpyrimidine diphosphate + 2-(2-Carboxy-4-methylthiazol-5-yl)ethyl phosphate <=> Thiamin monophosphate. 4-Amino-5-hydroxymethyl-2-methylpyrimidine diphosphate + 2-(2-Carboxy-4-methylthiazol-5-yl)ethyl phosphate <=> Thiamin monophosphate + Diphosphate + CO2 (R10712, EC 2.5.1.3). Catalysed by thiamine-phosphate diphosphorylase / hydroxyethylthiazole kinase: THI6 (87912969).
6. Thiamin monophosphate <=> Thiamine. Thiamin monophosphate + H2O <=> Thiamine + Orthophosphate (R02135, EC 3.1.3.1, 3.1.3.2). Catalysed by alkaline phosphatase: PHO8; acid phosphatase: QC762_709920 (87913747); low molecular weight phosphotyrosine protein phosphatase: stp1 (87908135).
7. Thiamine <=> Thiamin diphosphate. ATP + Thiamine <=> AMP + Thiamin diphosphate (R00619, EC 2.7.6.2). Catalysed by thiamine pyrophosphokinase: THI80 (87908222).

## Tyrosine degradation, tyrosine => homogentisate (module M00044, partly present)
1. L-Tyrosine <=> 3-(4-Hydroxyphenyl)pyruvate. Reaction R00734 (HIS5, ARO8_2, aat2, AAT1), as in step 3 of module M00025.
2. 3-(4-Hydroxyphenyl)pyruvate <=> Homogentisate. 3-(4-Hydroxyphenyl)pyruvate + Oxygen <=> Homogentisate + CO2 (R02521, EC 1.13.11.27). Catalysed by 4-hydroxyphenylpyruvate dioxygenase: QC762_308470 (87909048).
3. Homogentisate <=> 4-Maleylacetoacetate. Homogentisate + Oxygen <=> 4-Maleylacetoacetate (R02519, EC 1.13.11.5). Catalysed by homogentisate 1,2-dioxygenase: QC762_121290 (87906470), QC762_403440 (87909701).
4. 4-Maleylacetoacetate <=> 4-Fumarylacetoacetate. Reaction R03181. No gene is listed for this step.
5. 4-Fumarylacetoacetate <=> Acetoacetate + Fumarate. Acetoacetate + Fumarate <=> 4-Fumarylacetoacetate + H2O (R01364, EC 3.7.1.2). Catalysed by fumarylacetoacetase: QC762_404110 (87909775).

## Coenzyme A biosynthesis, pantothenate => CoA (module M00120, partly present)
1. Pantothenate <=> D-4'-Phosphopantothenate. ATP + Pantothenate <=> ADP + D-4'-Phosphopantothenate (R03018, EC 2.7.1.33). Catalysed by type II pantothenate kinase: QC762_114520 (87905776).
2. D-4'-Phosphopantothenate <=> (R)-4'-Phosphopantothenoyl-L-cysteine. ATP + D-4'-Phosphopantothenate + L-Cysteine <=> AMP + Diphosphate + (R)-4'-Phosphopantothenoyl-L-cysteine (R04230, EC 6.3.2.51). Catalysed by phosphopantothenate---cysteine ligase (ATP): CAB2 (87906072).
3. (R)-4'-Phosphopantothenoyl-L-cysteine <=> Pantetheine 4'-phosphate. (R)-4'-Phosphopantothenoyl-L-cysteine <=> Pantetheine 4'-phosphate + CO2 (R03269, EC 4.1.1.36). Catalysed by phosphopantothenoylcysteine decarboxylase: QC762_212520 (87908054).
4. Pantetheine 4'-phosphate <=> Dephospho-CoA. Reaction R03035. No gene is listed for this step.
5. Dephospho-CoA <=> CoA. ATP + Dephospho-CoA <=> ADP + CoA (R00130, EC 2.7.1.24). Catalysed by dephospho-CoA kinase: CAB5 (87913287).

## Galacturonate degradation, fungi, galacturonate => glycerol (module M00630, partly present)
1. D-Galacturonate <=> L-Galactonate. L-Galactonate + NADP+ <=> D-Galacturonate + NADPH + H+ (R07676, EC 1.1.1.365, 1.1.1.-). Catalysed by D-galacturonate reductase: QC762_208480 (87907662); D-galacturonate reductase: GAR1_1 (87906449). Alternatively: L-Galactonate + NAD+ <=> D-Galacturonate + NADH + H+ (R10565, EC 1.1.1.-). Catalysed by D-galacturonate reductase: QC762_208480.
2. L-Galactonate <=> 2-Dehydro-3-deoxy-L-galactonate. L-Galactonate <=> 2-Dehydro-3-deoxy-L-galactonate + H2O (R10532, EC 4.2.1.146). Catalysed by L-galactonate dehydratase: LGD1 (87910200).
3. 2-Dehydro-3-deoxy-L-galactonate <=> L-Glyceraldehyde. 2-Dehydro-3-deoxy-L-galactonate <=> Pyruvate + L-Glyceraldehyde (R10550, EC 4.1.2.54). Catalysed by L-threo-3-deoxy-hexylosonate aldolase: LGA1 (87907661).
4. L-Glyceraldehyde <=> Glycerol. Reaction R10563. No gene is listed for this step.

## Molybdenum cofactor biosynthesis, GTP => molybdenum cofactor (module M00880, partly present)
1. GTP <=> (8S)-3',8-Cyclo-7,8-dihydroguanosine 5'-triphosphate. GTP + S-Adenosyl-L-methionine + Reduced acceptor <=> (8S)-3',8-Cyclo-7,8-dihydroguanosine 5'-triphosphate + 5'-Deoxyadenosine + L-Methionine + Acceptor (R09394, EC 4.1.99.22). Catalysed by GTP 3',8-cyclase: QC762_706880 (87913441).
2. (8S)-3',8-Cyclo-7,8-dihydroguanosine 5'-triphosphate <=> Precursor Z. Reaction R11372. No gene is listed for this step.
3. Precursor Z <=> Molybdopterin. Precursor Z + 2 Thiocarboxy-[sulfur-carrier protein] <=> Molybdopterin + 2 Sulfur-carrier protein (R09395, EC 2.8.1.12). Catalysed by molybdopterin synthase catalytic subunit: NIT8 (87905611).
4. Molybdopterin <=> Adenylated molybdopterin. ATP + Molybdopterin <=> Diphosphate + Adenylated molybdopterin (R09726, EC 2.7.7.75). Catalysed by gephyrin: QC762_601860 (87911788).
5. Adenylated molybdopterin <=> Molybdoenzyme molybdenum cofactor. Adenylated molybdopterin + Molybdate <=> Molybdoenzyme molybdenum cofactor + AMP + H2O (R09735, EC 2.10.1.1). Catalysed by gephyrin: QC762_601860.

## Guanine ribonucleotide degradation, GMP => Urate (module M00959, partly present)
1. GMP <=> Guanosine. GMP + H2O <=> Guanosine + Orthophosphate (R01227, EC 3.1.3.5). Catalysed by 5'/3'-nucleotidase: QC762_501170.
2. Guanosine <=> Guanine. Reaction R02147. No gene is listed for this step.
3. Guanine <=> Xanthine. Guanine + H2O <=> Xanthine + Ammonia (R01676, EC 3.5.4.3). Catalysed by guanine deaminase: QC762_123320 (87906656), QC762_603720 (87911972).
4. Xanthine <=> Urate. Reaction R02103 (QC762_306240), as in step 7 of module M00958. Alternatively: Reaction R02107 (QC762_306240), as in step 7 of module M00958.

## Inositol phosphate metabolism, PI=> PIP2 => Ins(1,4,5)P3 => Ins(1,3,4,5)P4 (module M00130, partly present)
1. 1-Phosphatidyl-D-myo-inositol <=> 1-Phosphatidyl-1D-myo-inositol 4-phosphate. ATP + 1-Phosphatidyl-D-myo-inositol <=> ADP + 1-Phosphatidyl-1D-myo-inositol 4-phosphate (R03361, EC 2.7.1.67). Catalysed by phosphatidylinositol 4-kinase A: STT4 (87905735); phosphatidylinositol 4-kinase type 2: lsb6 (87908655); phosphatidylinositol 4-kinase B: PIK1 (87913013).
2. 1-Phosphatidyl-1D-myo-inositol 4-phosphate <=> 1-Phosphatidyl-D-myo-inositol 4,5-bisphosphate. ATP + 1-Phosphatidyl-1D-myo-inositol 4-phosphate <=> ADP + 1-Phosphatidyl-D-myo-inositol 4,5-bisphosphate (R03469, EC 2.7.1.68). Catalysed by 1-phosphatidylinositol-4-phosphate 5-kinase: MSS4 (87911276).
3. 1-Phosphatidyl-D-myo-inositol 4,5-bisphosphate <=> D-myo-Inositol 1,4,5-trisphosphate. 1-Phosphatidyl-D-myo-inositol 4,5-bisphosphate + H2O <=> D-myo-Inositol 1,4,5-trisphosphate + 1,2-Diacyl-sn-glycerol (R03435, EC 3.1.4.11). Catalysed by phosphatidylinositol phospholipase C, delta: QC762_202390 (87907035).
4. D-myo-Inositol 1,4,5-trisphosphate <=> 1D-myo-Inositol 1,3,4,5-tetrakisphosphate. Reaction R03433. No gene is listed for this step.

## Betaine degradation, bacteria, betaine => pyruvate (module M00975, partly present)
1. Betaine <=> N,N-Dimethylglycine. Reaction R13016. No gene is listed for this step.
2. N,N-Dimethylglycine <=> Sarcosine. Reaction R01564 or R01565 or R13028. No gene is listed for this step.
3. Sarcosine <=> Glycine. Sarcosine + H2O + Oxygen <=> Glycine + Formaldehyde + Hydrogen peroxide (R00610, EC 1.5.3.1). Catalysed by sarcosine oxidase / L-pipecolate oxidase: QC762_408970 (87910260), QC762_602240 (87911824).
4. Glycine <=> L-Serine. Reaction R00945 (CBS2, SHM2), as in step 1 of module M00141.
5. L-Serine <=> Pyruvate. L-Serine <=> Pyruvate + Ammonia (R00220, EC 4.3.1.17, 4.3.1.19). Catalysed by threonine dehydratase: QC762_201060 (87906905), ILV1 (87910866); L-serine/L-threonine ammonia-lyase: CHA1 (87907391).

## Proline metabolism (module M00972, partly present)
1. L-Ornithine <=> L-Glutamate 5-semialdehyde. L-Ornithine + 2-Oxoglutarate <=> L-Glutamate 5-semialdehyde + L-Glutamate (R00667, EC 2.6.1.13). Catalysed by ornithine--oxo-acid transaminase: CAR2 (87913844).
2. L-Glutamate 5-semialdehyde <=> (S)-1-Pyrroline-5-carboxylate. L-Glutamate 5-semialdehyde <=> (S)-1-Pyrroline-5-carboxylate + H2O (R03314). Non-enzymatic.
3. (S)-1-Pyrroline-5-carboxylate <=> L-Proline. L-Proline + NAD+ <=> (S)-1-Pyrroline-5-carboxylate + NADH + H+ (R01248, EC 1.5.1.2). Catalysed by pyrroline-5-carboxylate reductase: PRO3. Alternatively: Reaction R01251 (PRO3), as in step 4 of module M00015.
4. L-Proline <=> (S)-1-Pyrroline-5-carboxylate. Reaction R01253. No gene is listed for this step.

## Fusarinine C biosynthesis, ornithine => fusarinine C (module M01071, partly present)
1. (R)-Mevalonate <=> Mevalonyl-CoA (R13751). Catalysed by mevalonyl-CoA ligase: QC762_504770 (87910811).
2. Mevalonyl-CoA <=> Anhydromevalonyl-CoA. Reaction R13752. No gene is listed for this step.
3. New starting compound: L-Ornithine <=> N5-Hydroxy-L-ornithine. L-Ornithine + NADH + H+ + Oxygen <=> N5-Hydroxy-L-ornithine + NAD+ + H2O (R10790, EC 1.14.13.196). Catalysed by L-ornithine N5-monooxygenase: SID1 (87909806). Alternatively: L-Ornithine + NADPH + H+ + Oxygen <=> N5-Hydroxy-L-ornithine + NADP+ + H2O (R10789, EC 1.14.13.195, 1.14.13.196). Catalysed by L-ornithine N5-monooxygenase: SID1.
4. Anhydromevalonyl-CoA + N5-Hydroxy-L-ornithine <=> N5-Anhydromevalonyl-N5-hydroxy-L-ornithine. N5-Hydroxy-L-ornithine + Anhydromevalonyl-CoA <=> N5-Anhydromevalonyl-N5-hydroxy-L-ornithine + CoA (R13753, EC 2.3.1.-). Catalysed by N5-hydroxy-L-ornithine N5-transacylase: QC762_504760 (87910810).
5. N5-Anhydromevalonyl-N5-hydroxy-L-ornithine <=> Fusarinine C. 3 N5-Anhydromevalonyl-N5-hydroxy-L-ornithine <=> Fusarinine C (R13754). Catalysed by fusarinine C synthase: QC762_311200 (87909322).

## GPI-anchor remodeling (module M00983, partly present)
1. C22970 <=> C22971. C22970 + H2O <=> C22971 + Hexadecanoic acid (R13398, EC 3.-.-.-). Catalysed by GPI inositol-deacylase: BST1 (87911750).
2. C22971 <=> C22963. C22971 + H2O <=> C22963 + Ethanolamine phosphate (R13399, EC 3.1.-.-). Catalysed by ethanolamine phosphate phosphodiesterase: QC762_100760 (87904363), QC762_108850 (87905211).
3. C22963 <=> C22964. C22963 + H2O <=> C22964 + Unsaturated fatty acid (R13394, EC 3.1.1.-). Catalysed by post-GPI attachment to proteins factor 3: QC762_108190 (87905138).
4. C22964 <=> C22965. Reaction R13396. No gene is listed for this step.

## GABA biosynthesis, eukaryotes, putrescine => GABA (module M00135, partly present)
1. Putrescine <=> N-Acetylputrescine. Reaction R01156. No gene is listed for this step.
2. N-Acetylputrescine <=> N4-Acetylaminobutanal. N-Acetylputrescine + H2O + Oxygen <=> N4-Acetylaminobutanal + Ammonia + Hydrogen peroxide (R04025, EC 1.4.3.4). Catalysed by monoamine oxidase: QC762_403920 (87909759).
3. N4-Acetylaminobutanal <=> 4-Acetamidobutanoate. N4-Acetylaminobutanal + NAD+ + H2O <=> 4-Acetamidobutanoate + NADH + H+ (R05050, EC 1.2.1.3). Catalysed by aldehyde dehydrogenase (NAD+): ALD2 (87904091), QC762_404550 (87909820), ALD5 (87912100).
4. 4-Acetamidobutanoate <=> 4-Aminobutanoate. Reaction R01987. No gene is listed for this step.

## Phosphatidylcholine (PC) biosynthesis, choline => PC (module M00090, partly present)
1. Choline <=> Choline phosphate. ATP + Choline <=> ADP + Choline phosphate (R01021, EC 2.7.1.32). Catalysed by choline kinase: QC762_112930 (87905618).
2. Choline phosphate <=> CDP-choline. CTP + Choline phosphate <=> Diphosphate + CDP-choline (R01890, EC 2.7.7.15). Catalysed by choline-phosphate cytidylyltransferase: PCT1 (87909628).
3. CDP-choline <=> Phosphatidylcholine. Reaction R01321. No gene is listed for this step.

## UDP-L-Rha biosynthesis, UDP-Glc => UDP-L-Rha (module M01021, partly present)
1. UDP-glucose <=> UDP-4-dehydro-6-deoxy-D-glucose. Reaction R00293. No gene is listed for this step.
2. UDP-4-dehydro-6-deoxy-D-glucose <=> UDP-4-keto-rhamnose (R08704, EC 1.1.1.-, 5.1.3.-). Catalysed by 3,5-epimerase/4-reductase: QC762_504950 (87910830).
3. UDP-4-keto-rhamnose <=> UDP-L-rhamnose. UDP-4-keto-rhamnose + NADPH + H+ <=> UDP-L-rhamnose + NADP+ (R08705, EC 1.1.1.-). Catalysed by 3,5-epimerase/4-reductase: QC762_504950.

## Further reactions
- (25R)-3alpha,7alpha,12alpha-Trihydroxy-5beta-cholestan-26-oyl-CoA <=> (25S)-3alpha,7alpha,12alpha-Trihydroxy-5beta-cholestan-26-oyl-CoA (R08734, EC 5.1.99.4). Catalysed by alpha-methylacyl-CoA racemase: QC762_210700 (87907876).
- 3alpha,7alpha,12alpha-Trihydroxy-5beta-24-oxocholestanoyl-CoA <=> Choloyl-CoA. Propanoyl-CoA + Choloyl-CoA <=> CoA + 3alpha,7alpha,12alpha-Trihydroxy-5beta-24-oxocholestanoyl-CoA (R03719, EC 2.3.1.176). Catalysed by sterol carrier protein 2: QC762_306260 (87908826).
- (25R)-3alpha,7alpha-Dihydroxy-5beta-cholestanoyl-CoA <=> (25S)-3alpha,7alpha-Dihydroxy-5beta-cholestanoyl-CoA (R08739, EC 5.1.99.4). Catalysed by alpha-methylacyl-CoA racemase: QC762_210700.
- 3alpha,7alpha-Dihydroxy-5beta-24-oxocholestanoyl-CoA <=> Chenodeoxycholoyl-CoA. Propanoyl-CoA + Chenodeoxycholoyl-CoA <=> CoA + 3alpha,7alpha-Dihydroxy-5beta-24-oxocholestanoyl-CoA (R04811, EC 2.3.1.176). Catalysed by sterol carrier protein 2: QC762_306260.
- trans-Hex-2-enoyl-CoA <=> Hexanoyl-CoA. trans-Hex-2-enoyl-CoA + NADPH + H+ <=> Hexanoyl-CoA + NADP+ (R06985, EC 1.3.1.38). Catalysed by mitochondrial enoyl-[acyl-carrier protein] reductase / trans-2-enoyl-CoA reductase: ETR1.
- trans-Oct-2-enoyl-CoA <=> Octanoyl-CoA. Octanoyl-CoA + NADP+ <=> trans-Oct-2-enoyl-CoA + NADPH + H+ (R03776, EC 1.3.1.38). Catalysed by mitochondrial enoyl-[acyl-carrier protein] reductase / trans-2-enoyl-CoA reductase: ETR1.
- trans-Dec-2-enoyl-CoA <=> Decanoyl-CoA. Decanoyl-CoA + NADP+ <=> trans-Dec-2-enoyl-CoA + NADPH + H+ (R04753, EC 1.3.1.38). Catalysed by mitochondrial enoyl-[acyl-carrier protein] reductase / trans-2-enoyl-CoA reductase: ETR1.
- 2-trans-Dodecenoyl-CoA <=> Lauroyl-CoA. Lauroyl-CoA + NADP+ <=> 2-trans-Dodecenoyl-CoA + NADPH + H+ (R03856, EC 1.3.1.38). Catalysed by mitochondrial enoyl-[acyl-carrier protein] reductase / trans-2-enoyl-CoA reductase: ETR1.
- trans-Tetradec-2-enoyl-CoA <=> Tetradecanoyl-CoA. Tetradecanoyl-CoA + NADP+ <=> trans-Tetradec-2-enoyl-CoA + NADPH + H+ (R03989, EC 1.3.1.38). Catalysed by mitochondrial enoyl-[acyl-carrier protein] reductase / trans-2-enoyl-CoA reductase: ETR1.
- trans-Hexadec-2-enoyl-CoA <=> Palmitoyl-CoA. Palmitoyl-CoA + NADP+ <=> trans-Hexadec-2-enoyl-CoA + NADPH + H+ (R01278, EC 1.3.1.38). Catalysed by mitochondrial enoyl-[acyl-carrier protein] reductase / trans-2-enoyl-CoA reductase: ETR1.
- Cycloartenol <=> 24-Methylidenecycloartanol. Cycloartenol + S-Adenosyl-L-methionine <=> 24-Methylidenecycloartanol + S-Adenosyl-L-homocysteine (R07481, EC 2.1.1.41). Catalysed by sterol 24-C-methyltransferase: ERG6_1, ERG6_2.
- Obtusifoliol <=> 4alpha-Methyl-5alpha-ergosta-8,14,24(28)-trien-3beta-ol. Obtusifoliol + 3 [Reduced NADPH---hemoprotein reductase] + 3 Oxygen <=> 4alpha-Methyl-5alpha-ergosta-8,14,24(28)-trien-3beta-ol + Formate + 3 [Oxidized NADPH---hemoprotein reductase] + 4 H2O (R05731, EC 1.14.14.154). Catalysed by sterol 14alpha-demethylase: ERG11.
- 4alpha-Methyl-5alpha-ergosta-8,14,24(28)-trien-3beta-ol <=> 4alpha-Methylfecosterol. 4alpha-Methyl-5alpha-ergosta-8,14,24(28)-trien-3beta-ol + NADPH + H+ <=> 4alpha-Methylfecosterol + NADP+ (R07483, EC 1.3.1.70). Catalysed by Delta14-sterol reductase: ERG24.
- 4alpha-Methylfecosterol <=> 24-Methylenelophenol (R07484, EC 5.3.3.5). Catalysed by cholestenol Delta-isomerase: QC762_701670.
- Delta7-Avenasterol <=> 5-Dehydroavenasterol. Delta7-Avenasterol + 2 Ferrocytochrome b5 + Oxygen + 2 H+ <=> 5-Dehydroavenasterol + 2 Ferricytochrome b5 + 2 H2O (R07486, EC 1.14.19.20). Catalysed by Delta7-sterol 5-desaturase: ERG3.
- 3-Oxopropanoate <=> 3-Hydroxypropanoate. 3-Hydroxypropanoate + NADP+ <=> 3-Oxopropanoate + NADPH + H+ (R09289, EC 1.1.1.-). Catalysed by 3-hydroxy acid dehydrogenase / malonic semialdehyde reductase: QC762_602210 (87911822).
- (3S)-Citramalyl-CoA <=> Acetyl-CoA + Pyruvate (R00237, EC 4.1.3.25). Catalysed by (S)-citramalyl-CoA lyase: QC762_113620 (87905691).
- 3-Oxo-OPC8-CoA <=> OPC6-CoA. OPC6-CoA + Acetyl-CoA <=> CoA + 3-Oxo-OPC8-CoA (R07891, EC 2.3.1.16). Catalysed by acetyl-CoA acyltransferase 1: QC762_0065760, POT1, QC762_300540.
- 3-Oxo-OPC6-CoA <=> OPC4-CoA. OPC4-CoA + Acetyl-CoA <=> CoA + 3-Oxo-OPC6-CoA (R07895, EC 2.3.1.16). Catalysed by acetyl-CoA acyltransferase 1: QC762_0065760, POT1, QC762_300540.
- 3-Oxo-OPC4-CoA <=> (+)-7-Isojasmonic acid CoA. (+)-7-Isojasmonic acid CoA + Acetyl-CoA <=> CoA + 3-Oxo-OPC4-CoA (R07899, EC 2.3.1.16). Catalysed by acetyl-CoA acyltransferase 1: QC762_0065760, POT1, QC762_300540.
- L-Phenylalanine <=> trans-Cinnamate. L-Phenylalanine <=> trans-Cinnamate + Ammonia (R00697, EC 4.3.1.24). Catalysed by phenylalanine ammonia-lyase: QC762_501980 (87910528).
- 4-Coumarate <=> p-Coumaroyl-CoA. ATP + 4-Coumarate + CoA <=> AMP + Diphosphate + p-Coumaroyl-CoA (R01616, EC 6.2.1.12). Catalysed by 4-coumarate--CoA ligase: QC762_201960 (87906991).
- Pyruvate <=> Phosphoenolpyruvate. ATP + Pyruvate + H2O <=> AMP + Phosphoenolpyruvate + Orthophosphate (R00199, EC 2.7.9.2). Catalysed by pyruvate, water dikinase: QC762_0063290 (87903292).
- Pyruvate <=> Oxaloacetate. ATP + Pyruvate + HCO3- <=> ADP + Orthophosphate + Oxaloacetate (R00344, EC 6.4.1.1). Catalysed by pyruvate carboxylase: PYC1 (87905156).
- Citrate <=> Acetyl-CoA. ATP + Citrate + CoA <=> ADP + Orthophosphate + Acetyl-CoA + Oxaloacetate (R00352, EC 2.3.3.8). Catalysed by ATP citrate (pro-S)-lyase: acl1 (87909132), acl2 (87909133).
- 2-Oxoglutarate <=> L-Glutamate. L-Glutamate + NADP+ + H2O <=> 2-Oxoglutarate + Ammonia + NADPH + H+ (R00248, EC 1.4.1.4). Catalysed by glutamate dehydrogenase (NADP+): GDH3 (87907406).
- ent-Kaurene <=> Kaur-16-en-18-ol. ent-Kaurene + [Reduced NADPH---hemoprotein reductase] + Oxygen <=> Kaur-16-en-18-ol + [Oxidized NADPH---hemoprotein reductase] + H2O (R06291, EC 1.14.14.86). Catalysed by ent-kaurene oxidase: QC762_202100 (87907006), QC762_501290 (87910463).
- Kaur-16-en-18-ol <=> Kaur-16-en-18-al. Kaur-16-en-18-ol + [Reduced NADPH---hemoprotein reductase] + Oxygen <=> Kaur-16-en-18-al + [Oxidized NADPH---hemoprotein reductase] + 2 H2O (R06292, EC 1.14.14.86). Catalysed by ent-kaurene oxidase: QC762_202100, QC762_501290.
- Kaur-16-en-18-al <=> Kaur-16-en-18-oic acid. Kaur-16-en-18-al + [Reduced NADPH---hemoprotein reductase] + Oxygen <=> Kaur-16-en-18-oic acid + [Oxidized NADPH---hemoprotein reductase] + H2O (R06293, EC 1.14.14.86). Catalysed by ent-kaurene oxidase: QC762_202100, QC762_501290.
